Steroid hormone biosynthesis in Neisseria animaloris
Subsystem of 326522.8 (emmamglass/ProbioticsAndWomensHealth), a genome-scale metabolic model of Neisseria animaloris. It holds 7 reactions and 2 genes.
The model file names no subsystems; reactions are grouped by the subsystem or pathway that their identifiers have in BiGG, VMH, KEGG or MetaCyc, so a group may be only a fragment of its pathway.
Identifiers like shyd:CJD35_00570 are KEGG genes, often of other species, which seem to stand in for this genome's matching genes.

reaction | equation | compartment | EC | gene rule | PMID
rxn36715_c: 17beta,20alpha-hydroxysteroid dehydrogenase | Estradiol + NAD <-> Estrone + NADH + H+ | cytosol | 1.1.1.51, 1.1.1.62 | shyd:CJD35_00570 | -
rxn36714_c: 17beta,20alpha-hydroxysteroid dehydrogenase | NADP + Estradiol <-> NADPH + H+ + Estrone | cytosol | 1.1.1.51, 1.1.1.62 | shyd:CJD35_00570 | -
rxn02447_c: Androst-5-ene-3beta,17beta-diol:NADP+ oxidoreductase | Androstenediol + NADP <-> DHA + NADPH + H+ | cytosol | 1.1.1.51 | shyd:CJD35_00570 | -
rxn02446_c: Androst-5-ene-3beta,17beta-diol:NAD+ oxidoreductase | NAD + Androstenediol <-> NADH + H+ + DHA | cytosol | 1.1.1.51 | shyd:CJD35_00570 | -
rxn31878_c: 3-Alpha (17-Beta)-Hydroxysteroid Dehydrogenase (Nad+) | Testosterone + NAD <-> Androstenedione + NADH + H+ | cytosol | 1.1.1.239, 1.1.1.51, 1.1.1.63 | shyd:CJD35_00570 | -
rxn33213_c: Testosterone 17-Beta-Dehydrogenase (Nadp+) | NADP + Testosterone <-> NADPH + H+ + Androstenedione | cytosol | 1.1.1.51, 1.1.1.64 | shyd:CJD35_00570 | -
rxn02798_c: Estrone 3-sulfate sulfohydrolase | Estrone 3-sulfate + H2O -> Sulfate + H+ + Estrone | cytosol | 3.1.6.1, 3.1.6.2 | vir:X953_15095 | -

Genes: shyd:CJD35_00570, vir:X953_15095